A KEGG organism pathway
Organism: Mannheimia haemolytica D153 (Prokaryotes > Bacteria > other Gammaproteobacteria > Mannheimia)
The steps and any description are KEGG's general ones. This genome's genes are matched to them by orthology.

## Reaction sequence 1
1) beta-D-Glucose 6-phosphate <=> D-Glucono-1,5-lactone 6-phosphate. beta-D-Glucose 6-phosphate + NADP+ <=> D-Glucono-1,5-lactone 6-phosphate + NADPH + H+ (R02736, EC 1.1.1.363, 1.1.1.49). Catalysed by glucose-6-phosphate 1-dehydrogenase: F382_05695. Alternatively: beta-D-Glucose 6-phosphate + NAD+ <=> D-Glucono-1,5-lactone 6-phosphate + NADH + H+ (R10907, EC 1.1.1.363). Catalysed by glucose-6-phosphate 1-dehydrogenase: F382_05695.
2) D-Glucono-1,5-lactone 6-phosphate <=> 6-Phospho-D-gluconate. D-Glucono-1,5-lactone 6-phosphate + H2O <=> 6-Phospho-D-gluconate (R02035, EC 3.1.1.31). Catalysed by 6-phosphogluconolactonase: F382_05690.
3) 6-Phospho-D-gluconate <=> D-Ribulose 5-phosphate. 6-Phospho-D-gluconate + NADP+ <=> D-Ribulose 5-phosphate + CO2 + NADPH + H+ (R01528, EC 1.1.1.44). Catalysed by 6-phosphogluconate dehydrogenase: F382_05675. Alternatively: 6-Phospho-D-gluconate + NAD+ <=> D-Ribulose 5-phosphate + CO2 + NADH + H+ (R10221, EC 1.1.1.343). Catalysed by 6-phosphogluconate dehydrogenase: F382_05675.
4) D-Ribulose 5-phosphate <=> D-Xylulose 5-phosphate (R01529, EC 5.1.3.1). Catalysed by ribulose-phosphate 3-epimerase: F382_06075.
5) From the product of step 3: D-Ribulose 5-phosphate <=> D-Ribose 5-phosphate. D-Ribose 5-phosphate <=> D-Ribulose 5-phosphate (R01056, EC 5.3.1.6). Catalysed by ribose 5-phosphate isomerase A: F382_10115.
6) D-Ribose 5-phosphate + D-Xylulose 5-phosphate <=> Sedoheptulose 7-phosphate + D-Glyceraldehyde 3-phosphate. Sedoheptulose 7-phosphate + D-Glyceraldehyde 3-phosphate <=> D-Ribose 5-phosphate + D-Xylulose 5-phosphate (R01641, EC 2.2.1.1). Catalysed by transketolase: F382_12095.
7) Sedoheptulose 7-phosphate + D-Glyceraldehyde 3-phosphate <=> D-Erythrose 4-phosphate + D-Fructose 6-phosphate (R08575, EC 2.2.1.2). Catalysed by transaldolase: F382_06610.
8) D-Erythrose 4-phosphate + D-Xylulose 5-phosphate <=> D-Fructose 6-phosphate + D-Glyceraldehyde 3-phosphate. D-Fructose 6-phosphate + D-Glyceraldehyde 3-phosphate <=> D-Erythrose 4-phosphate + D-Xylulose 5-phosphate (R01067, EC 2.2.1.1). Catalysed by transketolase: F382_12095.
9) D-Fructose 6-phosphate <=> alpha-D-Glucose 6-phosphate. alpha-D-Glucose 6-phosphate <=> D-Fructose 6-phosphate (R13199, EC 5.3.1.9). Catalysed by glucose-6-phosphate isomerase: F382_04160.
10) alpha-D-Glucose 6-phosphate <=> beta-D-Glucose 6-phosphate (R02739, EC 5.1.3.15, 5.3.1.9). Catalysed by glucose-6-phosphate 1-epimerase: F382_09890, F382_12465; glucose-6-phosphate isomerase: F382_04160.

## Reaction sequence 2
1) Ascorbate <=> L-Ascorbate 6-phosphate. Protein N(pi)-phospho-L-histidine + Ascorbate <=> Protein histidine + L-Ascorbate 6-phosphate (R07671, EC 2.7.1.194). Catalysed by ascorbate PTS system EIIA or EIIAB component: F382_08665; ascorbate PTS system EIIB component: F382_08670, F382_08790.
2) L-Ascorbate 6-phosphate <=> 3-Dehydro-L-gulonate 6-phosphate. L-Ascorbate 6-phosphate + H2O <=> 3-Dehydro-L-gulonate 6-phosphate (R07677, EC 3.1.1.-). Catalysed by L-ascorbate 6-phosphate lactonase: F382_08675.
3) 3-Dehydro-L-gulonate 6-phosphate <=> L-Xylulose 5-phosphate. 3-Dehydro-L-gulonate 6-phosphate + H+ <=> L-Xylulose 5-phosphate + CO2 (R07125, EC 4.1.1.85). Catalysed by 3-dehydro-L-gulonate-6-phosphate decarboxylase: ulaD (F382_08660).
4) L-Xylulose 5-phosphate <=> L-Ribulose 5-phosphate. L-Ribulose 5-phosphate <=> L-Xylulose 5-phosphate (R03244, EC 5.1.3.22). Catalysed by L-ribulose-5-phosphate 3-epimerase: F382_08685.
5) L-Ribulose 5-phosphate <=> D-Xylulose 5-phosphate (R05850, EC 5.1.3.4). Catalysed by L-ribulose-5-phosphate 4-epimerase: sgbE (F382_08690).

## Reaction sequence 3
1) Acetyl-CoA <=> Acetyl phosphate. Acetyl-CoA + Orthophosphate <=> CoA + Acetyl phosphate (R00230, EC 2.3.1.8). Catalysed by phosphate acetyltransferase: F382_01295.
2) Acetyl phosphate <=> Acetate. ATP + Acetate <=> ADP + Acetyl phosphate (R00315, EC 2.7.2.1). Catalysed by acetate kinase: F382_01300.

## Reaction sequence 4
1) Phosphoenolpyruvate + CO2 <=> Oxaloacetate. Orthophosphate + Oxaloacetate <=> H2O + Phosphoenolpyruvate + CO2 (R00345, EC 4.1.1.31). Catalysed by phosphoenolpyruvate carboxylase: F382_03140.
2) Oxaloacetate <=> (S)-Malate. (S)-Malate + NAD+ <=> Oxaloacetate + NADH + H+ (R00342, EC 1.1.1.37). Catalysed by malate dehydrogenase: F382_05065.

## Reaction sequence 5 (genes listed for only part of it)
1) CO2 + D-Ribulose 1,5-bisphosphate <=> 3-Phospho-D-glycerate. Reaction R00024. No gene is listed for this step.
2) 3-Phospho-D-glycerate <=> 3-Phospho-D-glyceroyl phosphate. ATP + 3-Phospho-D-glycerate <=> ADP + 3-Phospho-D-glyceroyl phosphate (R01512, EC 2.7.2.3). Catalysed by phosphoglycerate kinase: F382_04300.
3) 3-Phospho-D-glyceroyl phosphate <=> D-Glyceraldehyde 3-phosphate. D-Glyceraldehyde 3-phosphate + Orthophosphate + NAD+ <=> 3-Phospho-D-glyceroyl phosphate + NADH + H+ (R01061, EC 1.2.1.12). Catalysed by glyceraldehyde 3-phosphate dehydrogenase (phosphorylating): F382_02245.
4) D-Glyceraldehyde 3-phosphate <=> Glycerone phosphate (R01015, EC 5.3.1.1). Catalysed by triosephosphate isomerase (TIM): F382_06025.
5) D-Glyceraldehyde 3-phosphate + Glycerone phosphate <=> D-Fructose 1,6-bisphosphate. D-Fructose 1,6-bisphosphate <=> Glycerone phosphate + D-Glyceraldehyde 3-phosphate (R01068, EC 4.1.2.13). Catalysed by fructose-bisphosphate aldolase, class II: F382_04295.
6) D-Fructose 1,6-bisphosphate <=> D-Fructose 6-phosphate. D-Fructose 1,6-bisphosphate + H2O <=> D-Fructose 6-phosphate + Orthophosphate (R00762, EC 3.1.3.11). Catalysed by fructose-1,6-bisphosphatase I: F382_09885.
7) D-Fructose 6-phosphate + D-Glyceraldehyde 3-phosphate <=> D-Erythrose 4-phosphate + D-Xylulose 5-phosphate. Reaction R01067 (F382_12095), as in step 8 of reaction sequence 1.
8) D-Erythrose 4-phosphate + Glycerone phosphate <=> Sedoheptulose 1,7-bisphosphate. Sedoheptulose 1,7-bisphosphate <=> Glycerone phosphate + D-Erythrose 4-phosphate (R01829, EC 4.1.2.13). Catalysed by fructose-bisphosphate aldolase, class II: F382_04295.
9) From the product of step 7: D-Erythrose 4-phosphate + D-Fructose 6-phosphate <=> Sedoheptulose 7-phosphate + D-Glyceraldehyde 3-phosphate. Reaction R08575 (F382_06610), as in step 7 of reaction sequence 1.
10) From the product of step 8: Sedoheptulose 1,7-bisphosphate <=> Sedoheptulose 7-phosphate. Reaction R01845. No gene is listed for this step.
11) Sedoheptulose 7-phosphate + D-Glyceraldehyde 3-phosphate <=> D-Ribose 5-phosphate + D-Xylulose 5-phosphate. Reaction R01641 (F382_12095), as in step 6 of reaction sequence 1.
12) D-Ribose 5-phosphate <=> D-Ribulose 5-phosphate. Reaction R01056 (F382_10115), as in step 5 of reaction sequence 1.
13) From the product of step 11: D-Xylulose 5-phosphate <=> D-Ribulose 5-phosphate. Reaction R01529 (F382_06075), as in step 4 of reaction sequence 1.
14) D-Ribulose 5-phosphate <=> D-Ribulose 1,5-bisphosphate. Reaction R01523. No gene is listed for this step.

## Reaction sequence 6 (genes listed for only part of it)
1) Acetyl-CoA <=> Pyruvate. Reaction R01196 or R10866. No gene is listed for this step.
2) Pyruvate <=> Phosphoenolpyruvate. Reaction R00199 or R00206. No gene is listed for this step.
3) Phosphoenolpyruvate <=> Oxaloacetate. Reaction R00345 (F382_03140), as in step 1 of reaction sequence 4.
4) Oxaloacetate <=> (S)-Malate. Reaction R00342 (F382_05065), as in step 2 of reaction sequence 4.
5) (S)-Malate <=> Fumarate. (S)-Malate <=> Fumarate + H2O (R01082, EC 4.2.1.2). Catalysed by fumarate hydratase, class II: F382_08555.
6) Fumarate <=> Succinate. Quinone + Succinate <=> Hydroquinone + Fumarate (R02164, EC 1.3.5.1). Catalysed by succinate dehydrogenase flavoprotein subunit: F382_08470; succinate dehydrogenase iron-sulfur subunit: F382_08475; succinate dehydrogenase subunit C: F382_08480; succinate dehydrogenase subunit D: F382_08485.
7) Succinate <=> Succinyl-CoA. ATP + Succinate + CoA <=> ADP + Orthophosphate + Succinyl-CoA (R00405, EC 6.2.1.5). Catalysed by succinyl-CoA synthetase alpha subunit: F382_02365; succinyl-CoA synthetase beta subunit: sucC (F382_02360).
8) Succinyl-CoA <=> 2-Oxoglutarate. Reaction R01197. No gene is listed for this step.
9) 2-Oxoglutarate <=> Isocitrate. Isocitrate + NADP+ <=> 2-Oxoglutarate + CO2 + NADPH + H+ (R00267, EC 1.1.1.42). Catalysed by isocitrate dehydrogenase: F382_01415.
10) Isocitrate <=> cis-Aconitate. Isocitrate <=> cis-Aconitate + H2O (R01900, EC 4.2.1.3). Catalysed by aconitate hydratase 2 / 2-methylisocitrate dehydratase: F382_01410.
11) cis-Aconitate <=> Citrate. Citrate <=> cis-Aconitate + H2O (R01325, EC 4.2.1.3). Catalysed by aconitate hydratase 2 / 2-methylisocitrate dehydratase: F382_01410.
12) Citrate <=> (3S)-Citryl-CoA. Reaction R01322. No gene is listed for this step.
13) (3S)-Citryl-CoA <=> Oxaloacetate + Acetyl-CoA. Reaction R00354. No gene is listed for this step.

## Reaction sequence 7 (genes listed for only part of it)
1) Glycine <=> L-Serine. 5,10-Methylenetetrahydrofolate + Glycine + H2O <=> Tetrahydrofolate + L-Serine (R00945, EC 2.1.2.1). Catalysed by glycine hydroxymethyltransferase: F382_04865.
2) L-Serine <=> Hydroxypyruvate. Reaction R00588. No gene is listed for this step.
3) Hydroxypyruvate <=> D-Glycerate. D-Glycerate + NAD+ <=> Hydroxypyruvate + NADH + H+ (R01388, EC 1.1.1.29). Catalysed by glycerate dehydrogenase: F382_04950.
4) D-Glycerate <=> 2-Phospho-D-glycerate. D-Glycerate + ATP <=> 2-Phospho-D-glycerate + ADP (R08572, EC 2.7.1.165). Catalysed by glycerate 2-kinase: F382_08655.
5) 2-Phospho-D-glycerate <=> Phosphoenolpyruvate. 2-Phospho-D-glycerate <=> Phosphoenolpyruvate + H2O (R00658, EC 4.2.1.11). Catalysed by enolase 1/2/3: eno (F382_11795).
6) Phosphoenolpyruvate <=> Oxaloacetate. Reaction R00345 (F382_03140), as in step 1 of reaction sequence 4.
7) Oxaloacetate <=> (S)-Malate. Reaction R00342 (F382_05065), as in step 2 of reaction sequence 4.
8) (S)-Malate <=> L-Malyl-CoA. Reaction R01256. No gene is listed for this step.
9) L-Malyl-CoA <=> Glyoxylate. Reaction R00473. No gene is listed for this step.
10) Glyoxylate <=> Glycine. Reaction R00588. No gene is listed for this step.

## Reaction sequence 8 (genes listed for only part of it)
1) D-Gluconic acid <=> 2-Dehydro-3-deoxy-D-gluconate. Reaction R01538. No gene is listed for this step.
2) 2-Dehydro-3-deoxy-D-gluconate <=> 2-Dehydro-3-deoxy-6-phospho-D-gluconate. ATP + 2-Dehydro-3-deoxy-D-gluconate <=> ADP + 2-Dehydro-3-deoxy-6-phospho-D-gluconate (R01541, EC 2.7.1.45). Catalysed by 2-dehydro-3-deoxygluconokinase: F382_08295.
3) 2-Dehydro-3-deoxy-6-phospho-D-gluconate <=> D-Glyceraldehyde 3-phosphate + Pyruvate (R05605, EC 4.1.2.14). Catalysed by 2-dehydro-3-deoxyphosphogluconate aldolase / (4S)-4-hydroxy-2-oxoglutarate aldolase: F382_08290.
4) D-Glyceraldehyde 3-phosphate <=> 3-Phospho-D-glyceroyl phosphate. Reaction R01061 (F382_02245), as in step 3 of reaction sequence 5.
5) 3-Phospho-D-glyceroyl phosphate <=> 3-Phospho-D-glycerate. Reaction R01512 (F382_04300), as in step 2 of reaction sequence 5.

## Reaction sequence 9 (genes listed for only part of it)
1) L-Aspartate <=> 4-Phospho-L-aspartate. ATP + L-Aspartate <=> ADP + 4-Phospho-L-aspartate (R00480, EC 2.7.2.4). Catalysed by aspartate kinase: F382_01640; bifunctional aspartokinase / homoserine dehydrogenase 1: thrA (F382_04210).
2) 4-Phospho-L-aspartate <=> L-Aspartate 4-semialdehyde. L-Aspartate 4-semialdehyde + Orthophosphate + NADP+ <=> 4-Phospho-L-aspartate + NADPH + H+ (R02291, EC 1.2.1.11). Catalysed by aspartate-semialdehyde dehydrogenase: F382_13205.
3) L-Aspartate 4-semialdehyde <=> L-2,4-Diaminobutanoate. L-Glutamate + L-Aspartate 4-semialdehyde <=> 2-Oxoglutarate + L-2,4-Diaminobutanoate (R06977, EC 2.6.1.76). Catalysed by diaminobutyrate-2-oxoglutarate transaminase: F382_09560.
4) L-2,4-Diaminobutanoate <=> N(gamma)-Acetyldiaminobutyrate. Reaction R06978. No gene is listed for this step.
5) N(gamma)-Acetyldiaminobutyrate <=> Ectoine. Reaction R06979. No gene is listed for this step.

## Reaction sequence 10
1) Nitrate => Nitrite. Nitrite + Acceptor + H2O <=> Nitrate + Reduced acceptor (R00798, EC 1.7.99.-). Catalysed by nitrate reductase (cytochrome): F382_09590; nitrate reductase (cytochrome), electron transfer subunit: F382_09605. Alternatively: 2 Ferrocytochrome + Nitrate <=> 2 Ferricytochrome + Nitrite + H2O (R03071, EC 1.9.6.1). Catalysed by nitrate reductase (cytochrome): F382_09590.
2) Nitrite <=> Ammonia. Ammonia + 2 H2O + 6 Ferricytochrome c <=> Nitrite + 6 Ferrocytochrome c + 6 H+ (R05712, EC 1.7.2.2). Catalysed by nitrite reductase (cytochrome c-552): nrfA (F382_10675).

## Further reactions
- Acetyl-CoA <=> Malonyl-CoA. ATP + Acetyl-CoA + HCO3- <=> ADP + Orthophosphate + Malonyl-CoA (R00742, EC 6.4.1.2). Catalysed by acetyl-CoA carboxylase, biotin carboxylase subunit: F382_06815; acetyl-CoA carboxylase carboxyl transferase subunit alpha: F382_08715; acetyl-CoA carboxylase carboxyl transferase subunit beta: F382_01490; acetyl-CoA carboxylase biotin carboxyl carrier protein: F382_06810.
- Acetaldehyde <=> Acetyl-CoA. Acetaldehyde + CoA + NAD+ <=> Acetyl-CoA + NADH + H+ (R00228, EC 1.2.1.10). Catalysed by acetaldehyde dehydrogenase / alcohol dehydrogenase: F382_03845.
- Oxaloacetate + Acetyl-CoA <=> Citrate. Citrate + CoA <=> Acetyl-CoA + H2O + Oxaloacetate (R00351, EC 2.3.3.1). Catalysed by citrate synthase: gltA (F382_01420).
- Isocitrate <=> Oxalosuccinate. Isocitrate + NADP+ <=> Oxalosuccinate + NADPH + H+ (R01899, EC 1.1.1.42). Catalysed by isocitrate dehydrogenase: F382_01415.
- Oxalosuccinate <=> 2-Oxoglutarate. Oxalosuccinate <=> 2-Oxoglutarate + CO2 (R00268, EC 1.1.1.42). Catalysed by isocitrate dehydrogenase: F382_01415.
- 2-Oxoglutarate <=> L-Glutamate. L-Glutamate + NADP+ + H2O <=> 2-Oxoglutarate + Ammonia + NADPH + H+ (R00248, EC 1.4.1.4). Catalysed by glutamate dehydrogenase (NADP+): F382_00620.
- 5-Oxopentanoate <=> Glutarate. 5-Oxopentanoate + NAD+ + H2O <=> Glutarate + NADH + H+ (R02401, EC 1.2.1.20). Catalysed by succinate-semialdehyde dehydrogenase / glutarate-semialdehyde dehydrogenase: gabD (F382_06945).
- L-Lysine <=> D-Lysine (R00460, EC 5.1.1.10). Catalysed by amino-acid racemase: F382_05680.
- 10-Formyltetrahydrofolate <=> 5,10-Methenyltetrahydrofolate. 5,10-Methenyltetrahydrofolate + H2O <=> 10-Formyltetrahydrofolate + H+ (R01655, EC 3.5.4.9). Catalysed by methylenetetrahydrofolate dehydrogenase (NADP+) / methenyltetrahydrofolate cyclohydrolase: F382_03495.
- 5,10-Methenyltetrahydrofolate <=> 5,10-Methylenetetrahydrofolate. 5,10-Methylenetetrahydrofolate + NADP+ <=> 5,10-Methenyltetrahydrofolate + NADPH (R01220, EC 1.5.1.5). Catalysed by methylenetetrahydrofolate dehydrogenase (NADP+) / methenyltetrahydrofolate cyclohydrolase: F382_03495.
- 5,10-Methylenetetrahydrofolate <=> 5-Methyltetrahydrofolate. 5-Methyltetrahydrofolate + NAD+ <=> 5,10-Methylenetetrahydrofolate + NADH + H+ (R07168, EC 1.5.1.54). Catalysed by methylenetetrahydrofolate reductase (NADH): metF (F382_11205).
- (2R)-3-Sulfolactate <=> 3-Sulfopyruvate. (2R)-3-Sulfolactate + NAD+ <=> 3-Sulfopyruvate + NADH + H+ (R07136, EC 1.1.1.37). Catalysed by malate dehydrogenase: F382_05065.
- 3-Oxopropanoate <=> Acetyl-CoA. 3-Oxopropanoate + CoA + NAD+ <=> Acetyl-CoA + CO2 + NADH + H+ (R00705, EC 1.2.1.18, 1.2.1.27). Catalysed by malonate-semialdehyde dehydrogenase (acetylating) / methylmalonate-semialdehyde dehydrogenase: F382_06935.
- 3-Oxopropanoate <=> Acetyl-CoA. 3-Oxopropanoate + CoA + NADP+ <=> Acetyl-CoA + CO2 + NADPH + H+ (R00706, EC 1.2.1.18). Catalysed by malonate-semialdehyde dehydrogenase (acetylating) / methylmalonate-semialdehyde dehydrogenase: F382_06935.
- D-Fructose 6-phosphate <=> D-Fructose 1,6-bisphosphate. ATP + D-Fructose 6-phosphate <=> ADP + D-Fructose 1,6-bisphosphate (R00756, EC 2.7.1.11). Catalysed by 6-phosphofructokinase 1: F382_03485.
- Oxaloacetate <=> Phosphoenolpyruvate. ATP + Oxaloacetate <=> ADP + Phosphoenolpyruvate + CO2 (R00341, EC 4.1.1.49). Catalysed by phosphoenolpyruvate carboxykinase (ATP): F382_13095.
- (S)-Malate <=> Pyruvate + CO2. (S)-Malate + NADP+ <=> Pyruvate + CO2 + NADPH + H+ (R00216, EC 1.1.1.40). Catalysed by malate dehydrogenase (oxaloacetate-decarboxylating)(NADP+): F382_02385.
- Sulfite <=> Hydrogen sulfide. Hydrogen sulfide + 3 NADP+ + 3 H2O <=> Sulfite + 3 NADPH + 3 H+ (R00858, EC 1.8.1.2). Catalysed by sulfite reductase (NADPH) flavoprotein alpha-component: F382_08620.
- (Z)-But-2-ene-1,2,3-tricarboxylate <=> (2S,3R)-3-Hydroxybutane-1,2,3-tricarboxylate. (2S,3R)-3-Hydroxybutane-1,2,3-tricarboxylate <=> (Z)-But-2-ene-1,2,3-tricarboxylate + H2O (R04425, EC 4.2.1.99). Catalysed by aconitate hydratase 2 / 2-methylisocitrate dehydratase: F382_01410.
- Ethylene glycol <=> Glycolaldehyde. Ethylene glycol + NAD+ <=> Glycolaldehyde + NADH + H+ (R01781, EC 1.1.1.77). Catalysed by lactaldehyde reductase: F382_07710.
- Glycolaldehyde <=> Glycolate. Glycolaldehyde + NAD+ + H2O <=> Glycolate + NADH + H+ (R01333, EC 1.2.1.21). Catalysed by lactaldehyde dehydrogenase / glycolaldehyde dehydrogenase: F382_07715.
- Glycolate <=> Glyoxylate. Glycolate + NAD+ <=> Glyoxylate + NADH + H+ (R00717, EC 1.1.1.29). Catalysed by glycerate dehydrogenase: F382_04950.
- Pyruvate <=> Phosphoenolpyruvate. ATP + Pyruvate <=> ADP + Phosphoenolpyruvate (R00200, EC 2.7.1.40). Catalysed by pyruvate kinase: F382_04470.
- Pyruvate <=> Acetyl-CoA. Pyruvate + CoA + NAD+ <=> Acetyl-CoA + CO2 + NADH + H+ (R00209, EC 1.2.1.104). Catalysed by pyruvate dehydrogenase E1 component: aceE (F382_00170); dihydrolipoyl dehydrogenase: F382_00180; pyruvate dehydrogenase E2 component (dihydrolipoyllysine-residue acetyltransferase): aceF (F382_00175).
- Pyruvate <=> Acetyl-CoA. Acetyl-CoA + Formate <=> CoA + Pyruvate (R00212, EC 2.3.1.54). Catalysed by formate C-acetyltransferase: F382_11095.
- Succinate semialdehyde <=> Succinate. Succinate semialdehyde + NAD+ + H2O <=> Succinate + NADH + H+ (R00713, EC 1.2.1.16). Catalysed by succinate-semialdehyde dehydrogenase / glutarate-semialdehyde dehydrogenase: gabD.
- Succinate semialdehyde <=> Succinate. Succinate semialdehyde + NADP+ + H2O <=> Succinate + NADPH + H+ (R00714, EC 1.2.1.16, 1.2.1.79). Catalysed by succinate-semialdehyde dehydrogenase / glutarate-semialdehyde dehydrogenase: gabD.
- 2-Oxoglutarate <=> Succinyl-CoA. 2-Oxoglutarate + CoA + NAD+ <=> Succinyl-CoA + CO2 + NADH + H+ (R08549, EC 1.2.1.105). Catalysed by 2-oxoglutarate dehydrogenase E1 component: F382_02350; dihydrolipoyl dehydrogenase: F382_00180; 2-oxoglutarate dehydrogenase E2 component (dihydrolipoamide succinyltransferase): F382_02355.
- L-Glutamate <=> L-Glutamyl-tRNA(Glu). tRNA(Glu) + L-Glutamate + ATP <=> L-Glutamyl-tRNA(Glu) + Diphosphate + AMP (R05578, EC 6.1.1.17). Catalysed by glutamyl-tRNA synthetase: gltX (F382_05580).
- L-Glutamyl-tRNA(Glu) <=> (S)-4-Amino-5-oxopentanoate. L-Glutamyl-tRNA(Glu) + NADPH + H+ <=> (S)-4-Amino-5-oxopentanoate + tRNA(Glu) + NADP+ (R04109, EC 1.2.1.70). Catalysed by glutamyl-tRNA reductase: hemA (F382_12335).
- (S)-4-Amino-5-oxopentanoate <=> 5-Aminolevulinate. 5-Aminolevulinate <=> (S)-4-Amino-5-oxopentanoate (R02272, EC 5.4.3.8). Catalysed by glutamate-1-semialdehyde 2,1-aminomutase: F382_09210.
- 5-Aminolevulinate <=> Porphobilinogen. 2 5-Aminolevulinate <=> Porphobilinogen + 2 H2O (R00036, EC 4.2.1.24). Catalysed by porphobilinogen synthase: F382_06125.
- Porphobilinogen <=> Hydroxymethylbilane. 4 Porphobilinogen + H2O <=> Hydroxymethylbilane + 4 Ammonia (R00084, EC 2.5.1.61). Catalysed by hydroxymethylbilane synthase: F382_03840.
- Hydroxymethylbilane <=> Uroporphyrinogen III. Hydroxymethylbilane <=> Uroporphyrinogen III + H2O (R03165, EC 4.2.1.75). Catalysed by uroporphyrinogen-III synthase: F382_03835.
- Uroporphyrinogen III <=> Precorrin 2. 2 S-Adenosyl-L-methionine + Uroporphyrinogen III <=> 2 S-Adenosyl-L-homocysteine + Precorrin 2 (R03194, EC 2.1.1.107). Catalysed by uroporphyrin-III C-methyltransferase: F382_03830.
- 3-Phospho-D-glycerate <=> 3-Phosphonooxypyruvate. 3-Phospho-D-glycerate + NAD+ <=> 3-Phosphonooxypyruvate + NADH + H+ (R01513, EC 1.1.1.95). Catalysed by D-3-phosphoglycerate dehydrogenase / 2-oxoglutarate reductase: F382_10120.
- Glycerone phosphate <=> Methylglyoxal. Glycerone phosphate <=> Methylglyoxal + Orthophosphate (R01016, EC 4.2.3.3). Catalysed by methylglyoxal synthase: mgsA (F382_09770).
- D-Ribose 5-phosphate <=> 5-Phospho-alpha-D-ribose 1-diphosphate. ATP + D-Ribose 5-phosphate <=> AMP + 5-Phospho-alpha-D-ribose 1-diphosphate (R01049, EC 2.7.6.1). Catalysed by ribose-phosphate pyrophosphokinase: F382_00160.
- Glutaconyl-1-CoA <=> Crotonoyl-CoA. Glutaconyl-1-CoA <=> Crotonoyl-CoA + CO2 (R03028, EC 1.3.8.6, 7.2.4.5). Catalysed by carboxybiotin decarboxylase: F382_10330.
- L-Serine <=> O-Acetyl-L-serine. L-Serine + Acetyl-CoA <=> O-Acetyl-L-serine + CoA (R00586, EC 2.3.1.30). Catalysed by serine O-acetyltransferase: F382_05885.
- Hydrogen sulfide + O-Acetyl-L-serine <=> Acetate + L-Cysteine. O-Acetyl-L-serine + Hydrogen sulfide <=> L-Cysteine + Acetate (R00897, EC 2.5.1.47). Catalysed by cysteine synthase: F382_03930.
- L-Serine <=> 5,10-Methylenetetrahydromethanopterin. L-Serine + 5,6,7,8-Tetrahydromethanopterin <=> 5,10-Methylenetetrahydromethanopterin + Glycine + H2O (R09099, EC 2.1.2.1). Catalysed by glycine hydroxymethyltransferase: F382_04865.
- 2-Phospho-D-glycerate <=> 3-Phospho-D-glycerate (R01518, EC 5.4.2.11). Catalysed by 2,3-bisphosphoglycerate-dependent phosphoglycerate mutase: gpmA (F382_02685).
- alpha-D-Glucose 6-phosphate <=> beta-D-Fructose 6-phosphate (R02740, EC 5.3.1.9). Catalysed by glucose-6-phosphate isomerase: F382_04160.
- 4-Hydroxybenzoate <=> Phenol. 4-Hydroxybenzoate <=> Phenol + CO2 (R01238, EC 4.1.1.61). Catalysed by flavin prenyltransferase: F382_00450.
- Formate <=> CO2. Formate + NAD+ <=> H+ + CO2 + NADH (R00519, EC 1.17.1.9). Catalysed by formate dehydrogenase major subunit: F382_04245, F382_04250; formate dehydrogenase iron-sulfur subunit: F382_04255; formate dehydrogenase subunit gamma: F382_04260.
- S-Formylglutathione <=> Formate. S-Formylglutathione + H2O <=> Formate + Glutathione (R00527, EC 3.1.2.12). Catalysed by S-formylglutathione hydrolase: F382_06460.
- D-Gluconic acid <=> 6-Phospho-D-gluconate. ATP + D-Gluconic acid <=> ADP + 6-Phospho-D-gluconate (R01737, EC 2.7.1.12). Catalysed by gluconokinase: idnK (F382_06970).
- L-Aspartate 4-semialdehyde <=> (2S,4S)-4-Hydroxy-2,3,4,5-tetrahydrodipicolinate. L-Aspartate 4-semialdehyde + Pyruvate <=> (2S,4S)-4-Hydroxy-2,3,4,5-tetrahydrodipicolinate + H2O (R10147, EC 4.3.3.7). Catalysed by 4-hydroxy-tetrahydrodipicolinate synthase: F382_11950.
- L-2,4-Diaminobutanoate <=> 1,3-Diaminopropane. L-2,4-Diaminobutanoate <=> 1,3-Diaminopropane + CO2 (R07650, EC 4.1.1.86). Catalysed by L-2,4-diaminobutyrate decarboxylase: F382_09565.
- Ammonia <=> L-Glutamine. ATP + L-Glutamate + Ammonia <=> ADP + Orthophosphate + L-Glutamine (R00253, EC 6.3.1.2). Catalysed by glutamine synthetase: glnA (F382_09230).
- 3'-Phosphoadenylyl sulfate <=> Adenylyl sulfate. 3'-Phosphoadenylyl sulfate + H2O <=> Adenylyl sulfate + Orthophosphate (R00508, EC 3.1.3.7). Catalysed by 3'(2'), 5'-bisphosphate nucleotidase: F382_05700.
- O-Succinyl-L-homoserine + Hydrogen sulfide <=> L-Homocysteine + Succinate (R01288, EC 2.5.1.48). Catalysed by cystathionine gamma-synthase: F382_01370.
- Thiosulfate <=> Sulfite. Thiosulfate + Cyanide ion <=> Sulfite + Thiocyanate (R01931, EC 2.8.1.1). Catalysed by thiosulfate sulfurtransferase: F382_04580; thiosulfate sulfurtransferase: F382_11840.
- Thiosulfate <=> Tetrathionate. Tetrathionate + 2 e- <=> 2 Thiosulfate (R10150). Catalysed by tetrathionate reductase subunit A: F382_11515; tetrathionate reductase subunit B: F382_11525; tetrathionate reductase subunit C: F382_11520.
- D-Glucose 1-phosphate <=> UDP-glucose. UTP + D-Glucose 1-phosphate <=> Diphosphate + UDP-glucose (R00289, EC 2.7.7.9). Catalysed by UTP--glucose-1-phosphate uridylyltransferase: F382_01925.
- O-Phospho-L-serine <=> L-Serine. O-Phospho-L-serine + H2O <=> L-Serine + Orthophosphate (R00582, EC 3.1.3.3). Catalysed by phosphoserine phosphatase: F382_05085.
- (R)-Lactate <=> Pyruvate. (R)-Lactate + NAD+ <=> Pyruvate + NADH + H+ (R00704, EC 1.1.1.28). Catalysed by D-lactate dehydrogenase (quinone): F382_00070.
- Ethanol <=> Acetaldehyde. Ethanol + NADP+ <=> Acetaldehyde + NADPH + H+ (R00746, EC 1.1.1.2). Catalysed by alcohol dehydrogenase (NADP+): F382_06455.
- Ethanol <=> Acetaldehyde. Ethanol + NAD+ <=> Acetaldehyde + NADH + H+ (R00754, EC 1.1.1.1). Catalysed by acetaldehyde dehydrogenase / alcohol dehydrogenase: F382_03845.
- D-Fructose 1-phosphate <=> Glycerone phosphate. D-Fructose 1-phosphate <=> Glycerone phosphate + D-Glyceraldehyde (R02568, EC 4.1.2.13). Catalysed by fructose-bisphosphate aldolase, class II: F382_04295.
- D-Glucose 1-phosphate <=> alpha-D-Glucose. D-Glucose 1-phosphate + H2O <=> alpha-D-Glucose + Orthophosphate (R00947, EC 3.1.3.10). Catalysed by glucose-1-phosphatase: F382_03960.
- alpha-D-Glucose <=> beta-D-Glucose (R01602, EC 5.1.3.3). Catalysed by aldose 1-epimerase: F382_11695.
- D-Glucono-1,5-lactone <=> D-Gluconic acid. D-Glucono-1,5-lactone + H2O <=> D-Gluconic acid (R01519, EC 3.1.1.17). Catalysed by gluconolactonase: F382_07995.
- Butanal <=> Butanoyl-CoA. Butanal + CoA + NAD+ <=> Butanoyl-CoA + NADH + H+ (R01172, EC 1.2.1.10). Catalysed by acetaldehyde dehydrogenase / alcohol dehydrogenase: F382_03845.
- myo-Inositol <=> 2,4,6/3,5-Pentahydroxycyclohexanone. myo-Inositol + NAD+ <=> 2,4,6/3,5-Pentahydroxycyclohexanone + NADH + H+ (R01183, EC 1.1.1.18). Catalysed by myo-inositol 2-dehydrogenase / D-chiro-inositol 1-dehydrogenase: F382_06900.
- 2,4,6/3,5-Pentahydroxycyclohexanone <=> 3D-3,5/4-Trihydroxycyclohexane-1,2-dione. 2,4,6/3,5-Pentahydroxycyclohexanone <=> 3D-3,5/4-Trihydroxycyclohexane-1,2-dione + H2O (R02782, EC 4.2.1.44). Catalysed by inosose dehydratase: F382_06895.
- 3D-3,5/4-Trihydroxycyclohexane-1,2-dione <=> 5-Deoxy-D-glucuronate. 3D-3,5/4-Trihydroxycyclohexane-1,2-dione + H2O <=> 5-Deoxy-D-glucuronate (R08603, EC 3.7.1.22). Catalysed by 3D-(3,5/4)-trihydroxycyclohexane-1,2-dione acylhydrolase (decyclizing): F382_06890.
- 5-Deoxy-D-glucuronate <=> 2-Deoxy-5-keto-D-gluconic acid (R08503, EC 5.3.1.30). Catalysed by 5-deoxy-glucuronate isomerase: F382_06940.
- 2-Deoxy-5-keto-D-gluconic acid <=> 2-Deoxy-5-keto-D-gluconic acid 6-phosphate. 2-Deoxy-5-keto-D-gluconic acid + ATP <=> 2-Deoxy-5-keto-D-gluconic acid 6-phosphate + ADP (R05661, EC 2.7.1.92). Catalysed by 5-dehydro-2-deoxygluconokinase: F382_06885.
- Benzoyl phosphate <=> Benzoate. Benzoyl phosphate + H2O <=> Benzoate + Orthophosphate (R01421, EC 3.6.1.7). Catalysed by acylphosphatase: F382_10500.
- Pyridoxamine <=> Pyridoxal. Pyridoxamine + H2O + Oxygen <=> Pyridoxal + Ammonia + Hydrogen peroxide (R01710, EC 1.4.3.5). Catalysed by pyridoxamine 5'-phosphate oxidase: F382_07765.
- Pyridoxine <=> Pyridoxal. Pyridoxine + Oxygen <=> Pyridoxal + Hydrogen peroxide (R01711, EC 1.4.3.5). Catalysed by pyridoxamine 5'-phosphate oxidase: F382_07765.
- L-Homoserine <=> O-Phospho-L-homoserine. ATP + L-Homoserine <=> ADP + O-Phospho-L-homoserine (R01771, EC 2.7.1.39). Catalysed by homoserine kinase: F382_04215.
- O-Phospho-L-homoserine <=> L-Threonine. O-Phospho-L-homoserine + H2O <=> L-Threonine + Orthophosphate (R01466, EC 4.2.3.1). Catalysed by threonine synthase: F382_09765.
- L-Homoserine <=> L-Aspartate 4-semialdehyde. L-Homoserine + NAD+ <=> L-Aspartate 4-semialdehyde + NADH + H+ (R01773, EC 1.1.1.3). Catalysed by bifunctional aspartokinase / homoserine dehydrogenase 1: thrA.
- L-Homoserine <=> L-Aspartate 4-semialdehyde. L-Homoserine + NADP+ <=> L-Aspartate 4-semialdehyde + NADPH + H+ (R01775, EC 1.1.1.3). Catalysed by bifunctional aspartokinase / homoserine dehydrogenase 1: thrA.
- L-Homoserine <=> O-Succinyl-L-homoserine. Succinyl-CoA + L-Homoserine <=> CoA + O-Succinyl-L-homoserine (R01777, EC 2.3.1.46). Catalysed by homoserine O-acetyltransferase/O-succinyltransferase: F382_02525.
- (S)-Lactaldehyde <=> (S)-Lactate. (S)-Lactaldehyde + NAD+ + H2O <=> (S)-Lactate + NADH + H+ (R01446, EC 1.2.1.22). Catalysed by lactaldehyde dehydrogenase / glycolaldehyde dehydrogenase: F382_07715.
- Trimethylamine N-oxide <=> Trimethylamine. Trimethylamine + 2 Ferricytochrome c + H2O <=> Trimethylamine N-oxide + 2 Ferrocytochrome c + 2 H+ (R02560, EC 1.7.2.3). Catalysed by trimethylamine-N-oxide reductase (cytochrome c): F382_09630; trimethylamine-N-oxide reductase (cytochrome c): F382_01405, F382_01435.
- epsilon-Caprolactone <=> 6-Hydroxyhexanoic acid. epsilon-Caprolactone + H2O <=> 6-Hydroxyhexanoic acid (R03751, EC 3.1.1.17). Catalysed by gluconolactonase: F382_07995.
- 4-Hydroxyphenylacetate <=> 3,4-Dihydroxyphenylacetate. 4-Hydroxyphenylacetate + Oxygen + NADH + H+ <=> 3,4-Dihydroxyphenylacetate + NAD+ + H2O (R02698, EC 1.14.14.9). Catalysed by flavin reductase (NADH): hpaC (F382_04765).
- N-Succinyl-LL-2,6-diaminoheptanedioate <=> LL-2,6-Diaminoheptanedioate. N-Succinyl-LL-2,6-diaminoheptanedioate + H2O <=> Succinate + LL-2,6-Diaminoheptanedioate (R02734, EC 3.5.1.18). Catalysed by succinyl-diaminopimelate desuccinylase: F382_06380.
- LL-2,6-Diaminoheptanedioate <=> meso-2,6-Diaminoheptanedioate (R02735, EC 5.1.1.7). Catalysed by diaminopimelate epimerase: dapF (F382_07445).
- meso-2,6-Diaminoheptanedioate <=> L-Lysine. meso-2,6-Diaminoheptanedioate <=> L-Lysine + CO2 (R00451, EC 4.1.1.20). Catalysed by diaminopimelate decarboxylase: F382_08545.
- L-Fucose <=> L-Fuculose (R03163, EC 5.3.1.25, 5.3.1.3). Catalysed by L-fucose/D-arabinose isomerase: fucI (F382_07670).
- L-Fuculose <=> L-Fuculose 1-phosphate. ATP + L-Fuculose <=> ADP + L-Fuculose 1-phosphate (R03241, EC 2.7.1.51). Catalysed by L-fuculokinase: F382_07675.
- L-Fuculose 1-phosphate <=> (S)-Lactaldehyde + Glycerone phosphate. L-Fuculose 1-phosphate <=> Glycerone phosphate + (S)-Lactaldehyde (R02262, EC 4.1.2.17). Catalysed by L-fuculose-phosphate aldolase: F382_07685.
- D-Fructose <=> D-Fructose 1-phosphate. Protein N(pi)-phospho-L-histidine + D-Fructose <=> Protein histidine + D-Fructose 1-phosphate (R03232, EC 2.7.1.202). Catalysed by fructose PTS system EIIBC or EIIC component: F382_13145.
- O-Phospho-L-serine <=> 3-Phosphonooxypyruvate. O-Phospho-L-serine + 2-Oxoglutarate <=> 3-Phosphonooxypyruvate + L-Glutamate (R04173, EC 2.6.1.52). Catalysed by phosphoserine aminotransferase: F382_00260.
- 2,3,4,5-Tetrahydrodipicolinate <=> (2S,4S)-4-Hydroxy-2,3,4,5-tetrahydrodipicolinate. 2,3,4,5-Tetrahydrodipicolinate + NAD+ + H2O <=> (2S,4S)-4-Hydroxy-2,3,4,5-tetrahydrodipicolinate + NADH + H+ (R04198, EC 1.17.1.8). Catalysed by 4-hydroxy-tetrahydrodipicolinate reductase: F382_01375.
- 2,3,4,5-Tetrahydrodipicolinate <=> (2S,4S)-4-Hydroxy-2,3,4,5-tetrahydrodipicolinate. 2,3,4,5-Tetrahydrodipicolinate + NADP+ + H2O <=> (2S,4S)-4-Hydroxy-2,3,4,5-tetrahydrodipicolinate + NADPH + H+ (R04199, EC 1.17.1.8). Catalysed by 4-hydroxy-tetrahydrodipicolinate reductase: F382_01375.
- 2,3,4,5-Tetrahydrodipicolinate <=> N-Succinyl-2-L-amino-6-oxoheptanedioate. Succinyl-CoA + 2,3,4,5-Tetrahydrodipicolinate + H2O <=> CoA + N-Succinyl-2-L-amino-6-oxoheptanedioate (R04365, EC 2.3.1.117). Catalysed by 2,3,4,5-tetrahydropyridine-2,6-dicarboxylate N-succinyltransferase: dapD (F382_06790).
- N-Succinyl-LL-2,6-diaminoheptanedioate <=> N-Succinyl-2-L-amino-6-oxoheptanedioate. N-Succinyl-LL-2,6-diaminoheptanedioate + 2-Oxoglutarate <=> N-Succinyl-2-L-amino-6-oxoheptanedioate + L-Glutamate (R04475, EC 2.6.1.17). Catalysed by acetylornithine/N-succinyldiaminopimelate aminotransferase: F382_03990.
- trans-3-Chloro-2-propene-1-ol <=> trans-3-Chloroallyl aldehyde. trans-3-Chloro-2-propene-1-ol + NAD+ <=> trans-3-Chloroallyl aldehyde + NADH + H+ (R05233, EC 1.1.1.1). Catalysed by acetaldehyde dehydrogenase / alcohol dehydrogenase: F382_03845.
- cis-3-Chloro-2-propene-1-ol <=> cis-3-Chloroallyl aldehyde. cis-3-Chloro-2-propene-1-ol + NAD+ <=> cis-3-Chloroallyl aldehyde + NADH + H+ (R05234, EC 1.1.1.1). Catalysed by acetaldehyde dehydrogenase / alcohol dehydrogenase: F382_03845.
- Biuret <=> Urea-1-carboxylate. Biuret + H2O <=> Urea-1-carboxylate + Ammonia (R05563, EC 3.5.1.84). Catalysed by biuret amidohydrolase: F382_05455.
- D-Mannonate <=> 2-Dehydro-3-deoxy-D-gluconate. D-Mannonate <=> 2-Dehydro-3-deoxy-D-gluconate + H2O (R05606, EC 4.2.1.8). Catalysed by mannonate dehydratase: F382_08330.
- 1-Hydroxymethylnaphthalene <=> 1-Naphthaldehyde. 1-Hydroxymethylnaphthalene + NAD+ <=> 1-Naphthaldehyde + NADH + H+ (R06917, EC 1.1.1.1). Catalysed by acetaldehyde dehydrogenase / alcohol dehydrogenase: F382_03845.
- (2-Naphthyl)methanol <=> 2-Naphthaldehyde. (2-Naphthyl)methanol + NAD+ <=> 2-Naphthaldehyde + NADH + H+ (R06927, EC 1.1.1.1). Catalysed by acetaldehyde dehydrogenase / alcohol dehydrogenase: F382_03845.
- 1D-chiro-Inositol <=> 1-Keto-D-chiro-inositol. 1D-chiro-Inositol + NAD+ <=> 1-Keto-D-chiro-inositol + NADH + H+ (R09951, EC 1.1.1.369). Catalysed by myo-inositol 2-dehydrogenase / D-chiro-inositol 1-dehydrogenase: F382_06900.

## Other genes on the map
- fucU (F382_07680): L-fucose mutarotase [K02431; EC 5.1.3.29]
- F382_07255: pentahemic C cytochrome [K03532]
- F382_09625: cytochrome C nitrate reductase [K03532]
- F382_09635: molecular chaperone TorD [K03533]
- F382_12880: 2Fe-2S ferredoxin [K04755]
- F382_01440: cytochrome C nitrate reductase [K07821]

This pathway is Microbial metabolism in diverse environments - Mannheimia haemolytica D153.
KEGG pathway mhae01120
Class: Pathway map

## Modules complete in this genome
- Pentose phosphate pathway (Pentose phosphate cycle) (M00004)
- Pentose phosphate pathway, oxidative phase, glucose-6P => ribulose-5P (M00006)
- Pentose phosphate pathway, non-oxidative phase, fructose-6P => ribose-5P (M00007)
- Ascorbate degradation, ascorbate => D-xylulose-5P (M00550)
- Phosphate acetyltransferase-acetate kinase pathway, acetyl-CoA => acetate (M00579)
- CAM (Crassulacean acid metabolism), dark (M00168)

## Related pathways
- Glycolysis / Gluconeogenesis; Citrate cycle (TCA cycle); Pentose phosphate pathway; Pentose and glucuronate interconversions; Fructose and mannose metabolism; Ascorbate and aldarate metabolism; Purine metabolism; Glycine, serine and threonine metabolism; Lysine biosynthesis; Lysine degradation; Tyrosine metabolism; Phenylalanine metabolism; Benzoate degradation; Inositol phosphate metabolism; Pyruvate metabolism; Chloroalkane and chloroalkene degradation; Naphthalene degradation; Aminobenzoate degradation; Glyoxylate and dicarboxylate metabolism; Methane metabolism; Carbon fixation by Calvin cycle; Other carbon fixation pathways; Vitamin B6 metabolism; Nicotinate and nicotinamide metabolism; Nitrogen metabolism; Sulfur metabolism
